EMBL GEMs Oceanobacillus picturae S1: Amino acids and related molecules
Organism: Oceanobacillus picturae S1
20 reactions and 18 genes.
The model file names no subsystems; reactions are grouped by the subsystem or pathway that their identifiers have in BiGG, VMH, KEGG or MetaCyc, so a group may be only a fragment of its pathway.

1. Tetrahydrodipicolinate acetyltransferase (APATi), EC 2.3.1.-, 2.3.1.89
   Acetyl-CoA + H2O + 2,3,4,5-Tetrahydrodipicolinate -> CoA + N Acetyl L 2 amino 6 oxopimelate  (cytosol)
   Genes: WP_036573391.1

2. Acetyl L L diaminopimelate aminotransferase (APTA1i)
   L-Glutamate + N Acetyl L 2 amino 6 oxopimelate -> 2-Oxoglutarate + N6 Acetyl LL 2 6 diaminopimelate  (cytosol)
   Genes: WP_036573414.1

3. N6 acetyl LL 2 6 diaminoheptanedioate amidohydrolase (ADPDA)
   H2O + N6 Acetyl LL 2 6 diaminopimelate <-> LL-2,6-Diaminoheptanedioate + Acetate  (cytosol)
   Genes: WP_036573390.1

4. Ornithine transaminase (ORNTA_1), EC 2.6.1.13
   2-Oxoglutarate + L Ornithine -> L-Glutamate + L-Glutamate 5-semialdehyde  (cytosol)
   Genes: WP_036573972.1

5. Histidinol phosphate transaminase (HSTPTr), EC 2.6.1.9
   L-Glutamate + 3-(Imidazol-4-yl)-2-oxopropyl phosphate -> 2-Oxoglutarate + H+ + L-Histidinol phosphate  (cytosol)
   Genes: WP_036572820.1 or WP_036577091.1

6. Ornithine transacetylase (ORNTAC_1), EC 2.3.1.35
   N2-Acetyl-L-ornithine + L-Glutamate <-> N-Acetyl-L-glutamate + L Ornithine  (cytosol)
   Genes: WP_036574212.1

7. Ornithine carbamoyltransferase (OCBT_1), EC 2.1.3.3
   Carbamoyl phosphate + L Ornithine <-> L-Citrulline + H+ + Phosphate  (cytosol)
   Genes: WP_036577494.1

8. Arginase (ARGN_1), EC 3.5.3.1
   L-Arginine + H2O -> Urea + L Ornithine  (cytosol)
   Genes: WP_036576828.1

9. D alanyl aminopeptidase (DAAOP), EC 3.4.13.22
   D-Alanyl-D-alanine + H2O -> 2 D-Alanine  (extracellular space)
   Genes: WP_036578467.1

10. Dihydroxy acid dehydratase  2 3 dihydroxy 3 methylpentanoate (DHAD3)
   (R)-2,3-Dihydroxy-3-methylpentanoate -> H2O + R 2 Oxo 3 methylpentanoate  (cytosol)

11. Isoleucine dehydrogenase (ILEDHr), EC 1.4.1.20, 1.4.1.9
   H2O + L-Isoleucine + NAD+ <-> H+ + NADH + Ammonium + R 2 Oxo 3 methylpentanoate  (cytosol)
   Genes: WP_036572693.1

12. Gamma glutamyltransferase (GGTAe2), EC 3.4.19, 3.4.19.13
   Reduced glutathione + H2O <-> Cys-Gly + L-Glutamate  (extracellular space)
   Genes: WP_051557760.1

13. Imidazole glycerol 3 phosphate synthase (IG3PS_1), EC 2.4.2.-, 4.1.3.-, 4.3.2.
   L-Glutamine + 5-[(5-phospho-1-deoxyribulos-1-ylamino)methylideneamino]-1-(5-phosphoribosyl)imidazole-4-carboxamide -> 5-Amino-1-(5-Phospho-D-ribosyl)imidazole-4-carboxamide + D-erythro-1-(Imidazol-4-yl)glycerol 3-phosphate + L-Glutamate + 2 H+  (cytosol)
   Genes: WP_036577089.1

14. Imidazoleglycerol phosphate dehydratase (IGPDH_1), EC 4.2.1.19
   D-erythro-1-(Imidazol-4-yl)glycerol 3-phosphate + H+ -> H2O + 3-(Imidazol-4-yl)-2-oxopropyl phosphate  (cytosol)
   Genes: WP_036577509.1

15. Methylmalonate semialdehyde dehydrogenase  acylating (MMSDHir)
   CoA + NAD+ + S Methylmalonate semialdehyde -> CO2 + NADH + Propanoyl-CoA  (cytosol)

16. Phosphoribosyl AMP cyclohydrolase (PRAMPC_1), EC 3.5.4.19
   H+ + H2O + 1-(5-Phosphoribosyl)-AMP -> 1-(5-Phosphoribosyl)-5-[(5-phosphoribosylamino)methylideneamino]imidazole-4-carboxamide  (cytosol)
   Genes: WP_036577088.1

17. O succinylhomoserine lyase  methanethiol (SHSL3), EC 4.2.99.9
   O-Succinyl-L-homoserine + Methanethiol -> H+ + L-Methionine + Succinate  (cytosol)
   Genes: WP_036577529.1

18. L methionine S oxide reductase  H2O2 (METSR_S2)
   Hydrogen peroxide + L-Methionine -> H2O + L Methionine S oxide  (cytosol)
   Genes: WP_036572895.1

19. L methionine S oxide reductase  trdrd (METSR_S1), EC 1.8.4.13, 1.8.4.14
   Reduced thioredoxin + L Methionine S oxide -> H2O + L-Methionine + Oxidized thioredoxin  (cytosol)
   Genes: WP_036572895.1

20. Tryptophanase  L cysteine (TRPAS1), EC 4.4.1.1, 4.4.1.28, 4.4.1.8
   L-Cysteine + H2O -> H+ + Hydrogen sulfide + Ammonium + Pyruvate  (cytosol)
   Genes: WP_036574136.1

Genes: WP_036573390.1, WP_036573391.1, WP_036573414.1, WP_036576828.1, WP_036578467.1, WP_051557760.1, WP_036572820.1, WP_036577091.1, WP_036577089.1, WP_036577509.1, WP_036572693.1, WP_036572895.1, WP_036577494.1, WP_036573972.1, WP_036574212.1, WP_036577088.1, WP_036577529.1, WP_036574136.1